(Kdo)2-lipid A biosynthesis I (Brucella) in an organism or community that the file does not name
Subsystem of bin_013 (David-Lee86/min-com-choc), a genome-scale metabolic model of an organism or community that the file does not name. It holds 4 reactions and 3 genes.

reaction | equation | compartment | EC | gene rule | PMID
RXN2B4Q-56 | a palmitoyl-[acp] + α-Kdo-(2->4)-α-Kdo-(2→6)-lipid IVA (Brucella) => α-Kdo-(2->4)-α-Kdo-(2->6)-(palmitoyl)-lipid IVA (Brucella) + a soluble [acyl-carrier protein] | cytosol | - | bin_013_contig23_28608_29531_+ | -
RXN2B4Q-57 | a palmitoyl-[acp] + α-Kdo-(2->4)-α-Kdo-(2->6)-(palmitoyl)-lipid IVA (Brucella) => α-Kdo-(2->4)-α-Kdo-(2->6)-(palmitoyl)2-lipid IVA (Brucella) + a soluble [acyl-carrier protein] | cytosol | - | (bin_013_contig58_63274_63528_-) or (bin_013_contig58_62519_63214_-) | -
RXN2B4Q-58 | a palmitoyl-[acp] + α-Kdo-(2->4)-α-Kdo-(2->6)-(palmitoyl)2-lipid IVA (Brucella) => α-Kdo-(2->4)-α-Kdo-(2->6)-lipid A (Brucella) + a soluble [acyl-carrier protein] | cytosol | - | (bin_013_contig58_63274_63528_-) or (bin_013_contig58_62519_63214_-) | -
RXN2B4Q-66 | a 27-hydroxyoctacosanoyl-[acp] + α-Kdo-(2->4)-α-Kdo-(2→6)-lipid IVA (Brucella) => α-Kdo-(2->4)-α-Kdo-(2->6)-(27-hydroxyoctacosanoyl)-lipid IVA (Brucella) + a soluble [acyl-carrier protein] | cytosol | - | bin_013_contig23_28608_29531_+ | -

Genes: bin_013_contig23_28608_29531_+, bin_013_contig58_63274_63528_-, bin_013_contig58_62519_63214_-